Butirosin and neomycin biosynthesis in Escherichia coli O157:H7 (strain TW14359 / EHEC)
Subsystem of Path2Models BMID000000142028, a genome-scale metabolic model of Escherichia coli O157:H7 (strain TW14359 / EHEC). It holds 3 reactions and 3 genes.
The model assigns no subsystems; reactions are grouped by the KEGG pathway of their KEGG reaction, so a group may be only a fragment of its pathway. Arrows are two-way because the pipeline did not curate directions.

1. ATP:D-glucose 6-phosphotransferase, EC 2.7.1.1, 2.7.1.2
   H(+) + beta-D-glucose 6-phosphate(2-) + ADP <-> ATP + D-glucopyranose  (intracellular)
   Genes: ECSP_3338
   KEGG R00299

2. FMNH2:NADP+ oxidoreductase, EC 1.5.1.-, 1.5.1.29, 1.5.1.38, 1.5.1.39
   2 H(+) + flavin mononucleotide + NADPH <-> FMNH2 + NADP(+)  (intracellular)
   Genes: ECSP_1042 or ECSP_4897
   KEGG R05706

3. FMNH2:NAD+ oxidoreductase, EC 1.5.1.-, 1.5.1.29, 1.5.1.39, 1.5.1.41, 1.5.1.42
   2 H(+) + NADH(2-) + flavin mononucleotide <-> FMNH2 + NAD(+)  (intracellular)
   Genes: ECSP_4897 or ECSP_1042
   KEGG R05705

Genes: ECSP_3338, ECSP_1042, ECSP_4897